Amino sugar and nucleotide sugar metabolism in Thermosipho melanesiensis (strain BI429 / DSM 12029)
Subsystem of Path2Models BMID000000141767, a genome-scale metabolic model of Thermosipho melanesiensis (strain BI429 / DSM 12029). It holds 28 reactions and 47 genes.
The model assigns no subsystems; reactions are grouped by the KEGG pathway of their KEGG reaction, so a group may be only a fragment of its pathway. Arrows are two-way because the pipeline did not curate directions.

reaction | equation | compartment | EC | gene rule | PMID
UDP-glucose 4-epimerase | UDP-D-glucose(2-) <=> UDP-alpha-D-galactose | intracellular | 5.1.3.2 | Tmel_0155 or Tmel_0418 or Tmel_1081 or MetaCyc_GHM1_442_MONOMER or MetaCyc_GHM1_1134_MONOMER | -
UDP-glucose:alpha-D-galactose-1-phosphate uridylyltransferase | alpha-D-galactose 1-phosphate(2-) + UDP-D-glucose(2-) <=> alpha-D-glucose 1-phosphate(2-) + UDP-alpha-D-galactose | intracellular | 2.7.7.12 | Tmel_0076 or Tmel_0424 or MetaCyc_GHM1_81_MONOMER or MetaCyc_GHM1_448_MONOMER | -
ATP:alpha-D-glucose-1-phosphate adenylyltransferase | H(+) + ATP + alpha-D-glucose 1-phosphate(2-) <=> diphosphate(3-) + ADP-D-glucose | intracellular | 2.7.7.27 | Tmel_0241 or Tmel_0242 or MetaCyc_GHM1_255_MONOMER or MetaCyc_GHM1_254_MONOMER | -
GTP:alpha-D-mannose-1-phosphate guanylyltransferase | H(+) + GTP + alpha-D-mannose 1-phosphate(2-) <=> diphosphate(3-) + GDP-alpha-D-mannose | intracellular | 2.7.7.13 | Tmel_0653 or MetaCyc_GHM1_699_MONOMER | -
GDP:D-mannose-1-phosphate guanylyltransferase | H(+) + GDP-alpha-D-mannose + phosphate <=> H(+) + GDP(2-) + alpha-D-mannose 1-phosphate(2-) | intracellular | 2.7.7.22 | Tmel_0653 or MetaCyc_GHM1_699_MONOMER | -
D-mannose 6-phosphate 1,6-phosphomutase | alpha-D-mannose 1-phosphate(2-) <=> D-mannopyranose 6-phosphate(2-) | intracellular | 5.4.2.8 | Tmel_0573 or MetaCyc_GHM1_598_MONOMER | -
D-mannose-6-phosphate aldose-ketose-isomerase | beta-D-fructofuranose 6-phosphate(2-) <=> D-mannopyranose 6-phosphate(2-) | intracellular | 5.3.1.8 | Tmel_1535 or MetaCyc_GHM1_1596_MONOMER | -
UTP:N-acetyl-alpha-D-glucosamine-1-phosphate uridylyltransferase | H(+) + diphosphate(3-) + UDP-N-acetyl-alpha-D-glucosamine(2-) <=> H(+) + UTP (3-) + N-acetyl-alpha-D-glucosamine 1-phosphate(2-) | intracellular | 2.7.7.23 | Tmel_0160 or MetaCyc_GHM1_171_MONOMER | -
Acetyl-CoA:D-glucosamine-1-phosphate N-acetyltransferase | H(+) + CoA + N-acetyl-alpha-D-glucosamine 1-phosphate(2-) <=> acetyl-CoA(4-) + alpha-D-glucosamine 1-phosphate(1-) | intracellular | 2.3.1.157 | Tmel_0160 or MetaCyc_GHM1_171_MONOMER | -
acetyl-CoA:D-glucosamine-6-phosphate N-acetyltransferase | H(+) + CoA + N-acetyl-D-glucosamine 6-phosphate <=> acetyl-CoA(4-) + 2-ammonio-2-deoxy-D-glucopyranose 6-phosphate(1-) | intracellular | 2.3.1.4 | Tmel_0694 | -
L-glutamine:D-fructose-6-phosphate isomerase (deaminating) | L-glutamine zwitterion + beta-D-fructofuranose 6-phosphate(2-) <=> 2-ammonio-2-deoxy-D-glucopyranose 6-phosphate(1-) + L-glutamate | intracellular | 2.6.1.16 | Tmel_0471 or Tmel_0693 or Tmel_1913 or MetaCyc_GHM1_495_MONOMER | -
N-Acetyl-D-glucosamine-6-phosphate amidohydrolase | H2O + N-acetyl-D-glucosamine 6-phosphate <=> acetate + 2-ammonio-2-deoxy-D-glucopyranose 6-phosphate(1-) | intracellular | 3.5.1.25 | Tmel_0694 or MetaCyc_GHM1_740_MONOMER | -
D-Glucosamine 1-phosphate 1,6-phosphomutase | alpha-D-glucosamine 1-phosphate(1-) <=> 2-ammonio-2-deoxy-D-glucopyranose 6-phosphate(1-) | intracellular | 5.4.2.10, 5.4.2.2 | Tmel_1419 or MetaCyc_GHM1_1478_MONOMER | -
D-glucosamine-6-phosphate aminohydrolase (ketol isomerizing) | H2O + 2-ammonio-2-deoxy-D-glucopyranose 6-phosphate(1-) <=> NH4(+) + beta-D-fructofuranose 6-phosphate(2-) | intracellular | 3.5.99.6 | Tmel_1913 or Tmel_0471 or Tmel_0693 | -
alpha-D-Glucose 6-phosphate ketol-isomerase | beta-D-fructofuranose 6-phosphate(2-) <=> alpha-D-glucose 6-phosphate(2-) | intracellular | 5.3.1.9 | Tmel_1843 or MetaCyc_GHM1_1905_MONOMER | -
ATP:alpha-D-glucose 6-phosphotransferase | H(+) + alpha-D-glucose 6-phosphate(2-) + ADP <=> ATP + alpha-D-glucose | intracellular | 2.7.1.1, 2.7.1.2 | Tmel_1141 | -
Polyphosphate:D-glucose 6-phosphotransferase | an oligophosphate + alpha-D-glucose <=> an oligophosphate + alpha-D-glucose 6-phosphate(2-) | intracellular | 2.7.1.63 | Tmel_1141 | -
alpha-D-Glucose 1-phosphate 1,6-phosphomutase | alpha-D-glucose 6-phosphate(2-) <=> alpha-D-glucose 1-phosphate(2-) | intracellular | 5.4.2.10, 5.4.2.2, 5.4.2.5, 5.4.2.6, 5.4.2.8 | MetaCyc_GHM1_803_MONOMER | -
ATP:D-fructose 6-phosphotransferase | H(+) + ADP + beta-D-fructofuranose 6-phosphate(2-) <=> beta-D-fructofuranose + ATP | intracellular | 2.7.1.1, 2.7.1.4 | Tmel_0534 | -
UTP:alpha-D-galactose-1-phosphate uridylyltransferase | H(+) + diphosphate(3-) + UDP-alpha-D-galactose <=> H(+) + UTP (3-) + alpha-D-galactose 1-phosphate(2-) | intracellular | 2.7.7.10 | Tmel_0076 or Tmel_0424 | -
ATP:D-galactose 1-phosphotransferase | H(+) + alpha-D-galactose 1-phosphate(2-) + ADP <=> ATP + D-galactopyranose | intracellular | 2.7.1.6 | Tmel_0425 | -
UDP-N-acetyl-D-glucosamine 2-epimerase | H2O + UDP-N-acetyl-alpha-D-glucosamine(2-) <=> H(+) + UDP + N-acetyl-alpha-D-mannosamine | intracellular | 3.2.1.-, 3.2.1.183, 5.1.3.14 | Tmel_0366 or Tmel_0815 | -
UDP-N-acetyl-D-glucosamine 2-epimerase | UDP-N-acetyl-alpha-D-glucosamine(2-) <=> UDP-N-acetyl-alpha-D-mannosamine | intracellular | 5.1.3.14 | Tmel_0366 or Tmel_0815 or MetaCyc_GHM1_388_MONOMER or MetaCyc_GHM1_861_MONOMER | -
Phosphoenolpyruvate:UDP-N-acetyl-D-glucosamine 1-carboxyvinyl-transferase | UDP-N-acetyl-alpha-D-glucosamine(2-) + phosphoenolpyruvate <=> UDP-N-acetyl-3-O-(1-carboxylatovinyl)-alpha-D-glucosamine + phosphate | intracellular | 2.5.1.7 | Tmel_1285 or MetaCyc_GHM1_1340_MONOMER | -
UDP-N-acetylmuramate:NADP+ oxidoreductase | H(+) + NADH(2-) + UDP-N-acetyl-3-O-(1-carboxylatovinyl)-alpha-D-glucosamine <=> UDP-N-acetyl-alpha-D-muramate + NAD(+) | intracellular | 1.1.1.158 | Tmel_1529 | -
UDP-glucose:NAD+ 6-oxidoreductase | H2O + UDP-D-glucose(2-) + 2 NAD(+) <=> 3 H(+) + 2 NADH(2-) + UDP-alpha-D-glucuronate(3-) | intracellular | 1.1.1.22 | Tmel_1067 or MetaCyc_GHM1_1120_MONOMER or MetaCyc_GHM1_1395_MONOMER | -
UDP-N-acetylmuramate:NADP+ oxidoreductase | H(+) + UDP-N-acetyl-3-O-(1-carboxylatovinyl)-alpha-D-glucosamine + NADPH <=> NADP(+) + UDP-N-acetyl-alpha-D-muramate | intracellular | 1.1.1.158 | Tmel_1529 or MetaCyc_GHM1_1590_MONOMER | -
chitobiose N-acetylglucosaminohydrolase | N,N'-diacetylchitobiose + H2O <=> 2 N-acetyl-D-glucosamine | intracellular | 3.2.1.52 | Tmel_0689 | -

Genes: Tmel_1843, MetaCyc_GHM1_1905_MONOMER, Tmel_1141, Tmel_1067, MetaCyc_GHM1_1120_MONOMER, MetaCyc_GHM1_1395_MONOMER, Tmel_0534, Tmel_1535, MetaCyc_GHM1_1596_MONOMER, Tmel_0573, MetaCyc_GHM1_598_MONOMER, Tmel_0653, MetaCyc_GHM1_699_MONOMER, Tmel_0155, Tmel_0418, Tmel_1081, MetaCyc_GHM1_442_MONOMER, MetaCyc_GHM1_1134_MONOMER, Tmel_0076, Tmel_0424, MetaCyc_GHM1_81_MONOMER, MetaCyc_GHM1_448_MONOMER, Tmel_0425, Tmel_0471, Tmel_0693, Tmel_1913, MetaCyc_GHM1_495_MONOMER, Tmel_0241, Tmel_0242, MetaCyc_GHM1_255_MONOMER, MetaCyc_GHM1_254_MONOMER, Tmel_0160, MetaCyc_GHM1_171_MONOMER, Tmel_0366, Tmel_0815, Tmel_0694, MetaCyc_GHM1_740_MONOMER, Tmel_1419, MetaCyc_GHM1_1478_MONOMER, MetaCyc_GHM1_388_MONOMER, MetaCyc_GHM1_861_MONOMER, Tmel_1285, MetaCyc_GHM1_1340_MONOMER, Tmel_1529, MetaCyc_GHM1_1590_MONOMER, Tmel_0689, MetaCyc_GHM1_803_MONOMER